Transport, extracellular in an organism or community that the file does not name
Subsystem of iCth446 (TrinhLab/ctherm-gem), a genome-scale metabolic model of an organism or community that the file does not name. It holds 24 reactions.
The model file names no subsystems; reactions are grouped by the subsystem or pathway that their identifiers have in BiGG, VMH, KEGG or MetaCyc, so a group may be only a fragment of its pathway.

1. L cysteine reversible transport via proton symport (CYSt2r)
   H+ [extracellular] + L-Cysteine [extracellular] <=> H+ [cytoplasm] + L-Cysteine [cytoplasm]

2. PYRt2r
   H+ [extracellular] + Pyruvate [extracellular] <=> H+ [cytoplasm] + Pyruvate [cytoplasm]

3. L lysine reversible transport via proton symport (LYSt2r)
   H+ [extracellular] + L-Lysine [extracellular] <=> H+ [cytoplasm] + L-Lysine [cytoplasm]

4. Glycoaldehydye reversible transport (GCALDt)
   Glycolaldehyde [extracellular] <=> Glycolaldehyde [cytoplasm]

5. M-diaminopimelic acid ABC transport (DAPabc)
   H2O [cytoplasm] + meso-2,6-Diaminopimelate [extracellular] + ATP [cytoplasm] => ADP [cytoplasm] + Phosphate [cytoplasm] + H+ [cytoplasm] + meso-2,6-Diaminopimelate [cytoplasm]

6. CO2 transporter via diffusion (CO2t)
   CO2 [extracellular] <=> CO2 [cytoplasm]

7. H2O transport via diffusion (H2Ot)
   H2O [extracellular] <=> H2O [cytoplasm]

8. H2St
   H2S [extracellular] <=> H2S [cytoplasm]

9. XANt2r
   H+ [extracellular] + XAN [extracellular] <=> H+ [cytoplasm] + XAN [cytoplasm]

10. L-lactate reversible transport via sodium symport (L_LACt4r)
   H+ [extracellular] + L-Lactate [extracellular] <=> H+ [cytoplasm] + L-Lactate [cytoplasm]

11. Phosphate reversible transport via symport (PIt2r)
   Phosphate [extracellular] + H+ [extracellular] <=> Phosphate [cytoplasm] + H+ [cytoplasm]

12. L alanine reversible transport via proton symport (ALAt2r)
   H+ [extracellular] + L-Alanine [extracellular] <=> H+ [cytoplasm] + L-Alanine [cytoplasm]

13. Succinate transport via proton symport (SUCCt2r)
   Succinate [extracellular] + H+ [extracellular] <=> Succinate [cytoplasm] + H+ [cytoplasm]

14. Nmntp (NMNTP)
   H+ [extracellular] + Nicotinamide ribonucleotide [extracellular] => H+ [cytoplasm] + Nicotinamide ribonucleotide [cytoplasm]

15. L arganine reversible transport via proton symport (ARGt2r)
   L-Arginine [extracellular] + H+ [extracellular] <=> L-Arginine [cytoplasm] + H+ [cytoplasm]

16. Ethanol reversible transport via proton symport (ETOHt2r)
   Ethanol [extracellular] + H+ [extracellular] <=> Ethanol [cytoplasm] + H+ [cytoplasm]

17. L glutamine reversible transport via proton symport (GLNt2r)
   H+ [extracellular] + L-Glutamine [extracellular] <=> H+ [cytoplasm] + L-Glutamine [cytoplasm]

18. Glycine reversible transport via proton symport (GLYt2r)
   H+ [extracellular] + Glycine [extracellular] <=> H+ [cytoplasm] + Glycine [cytoplasm]

19. Ammonia reversible transport (NH4t)
   NH3 [extracellular] <=> NH3 [cytoplasm]

20. PROt4r
   L-Proline [extracellular] + H+ [extracellular] <=> L-Proline [cytoplasm] + H+ [cytoplasm]

21. Fructose transport via PEP:Pyr PTS (f6p generating) (FRUpts2)
   Phosphoenolpyruvate [cytoplasm] + D-Fructose [extracellular] => D-fructose-6-phosphate [cytoplasm] + Pyruvate [cytoplasm]

22. Acetate reversible transport via proton symport (ACt2r)
   Acetate [extracellular] + H+ [extracellular] <=> Acetate [cytoplasm] + H+ [cytoplasm]

23. Citrate reversible transport via symport (CITt2r)
   Citrate [extracellular] + H+ [extracellular] <=> Citrate [cytoplasm] + H+ [cytoplasm]

24. Pantothenate reversible transport via proton symport (PNTOt2)
   H+ [extracellular] + PAN [extracellular] <=> H+ [cytoplasm] + PAN [cytoplasm]